One subsystem of 449673.7 (emmamglass/ProbioticsAndWomensHealth), a genome-scale metabolic model of Bacteroides stercoris ATCC 43183: 8 reactions and 17 genes.
The model file names no subsystems; reactions are grouped by the subsystem or pathway that their identifiers have in BiGG, VMH, KEGG or MetaCyc, so a group may be only a fragment of its pathway.
Gene identifiers with a prefix, such as pru:PRU_2766, appear to be sequence matches in KEGG and can belong to other species.

reaction | equation | compartment | EC | gene rule | PMID
Hydroxymethylpyrimidine Kinase (Phosphorylating) | Toxopyrimidine + ATP <-> ADP + H+ + 4-Amino-5-phosphomethyl-2-methylpyrimidine | cytosol | 2.7.1.49 | pru:PRU_2766 or bhl:Bache_2367 or pmz:HMPREF0659_A6270 or pdt:Prede_1751 or pfus:ADJ77_06950 or pdn:HMPREF9137_0302 | -
Hydroxymethylpyrimidine Phosphokinase | 4-Amino-5-phosphomethyl-2-methylpyrimidine + ATP <-> 4-Amino-2-methyl-5-diphosphomethylpyrimidine + ADP | cytosol | 2.7.4.7 | pru:PRU_2766 or bhl:Bache_2367 or pmz:HMPREF0659_A6270 or pdt:Prede_1751 or pfus:ADJ77_06950 or pdn:HMPREF9137_0302 | -
Tmp-Ppase | 4-Methyl-5--2-phosphoethyl-thiazole + H+ + 4-Amino-2-methyl-5-diphosphomethylpyrimidine <-> PPi + Thiamine phosphate | cytosol | 2.5.1.3 | bun:Bun01g_27280 or bun:Bun01g_27330 | -
Rxnqt-4191.D | Thiamine phosphate + H2O -> Thiamin + Phosphate + H+ | cytosol | 3.1.3.-, 3.1.3.100, 3.1.3.2 | bcel:BcellWH2_03828 or psuu:Psuf_007680 or bun:Bun01g_00700 or bzg:C4H11_07310 or llm:llmg_1854 | -
Thiamine Pyrophosphokinase | ATP + Thiamin <-> AMP + TPP + H+ | cytosol | 2.7.6.2 | bun:Bun01g_13690 | -
Thiamin Diphosphate Phosphohydrolase | TPP + H2O <-> Phosphate + H+ + Thiamine phosphate | cytosol | 3.6.1.15 | bcel:BcellWH2_03828 or psuu:Psuf_007680 | -
ATP:thiamin-phosphate phosphotransferase | ATP + Thiamine phosphate -> ADP + TPP | cytosol | 2.7.4.16 | bun:Bun01g_17720 | -
1-Deoxy-D-Xylulose-5-Phosphate Synthase | Pyruvate + H+ + Glyceraldehyde3-phosphate -> CO2 + 1-deoxy-D-xylulose5-phosphate | cytosol | 2.2.1.7 | bun:Bun01g_15750 or bun:Bun01g_18090 | -

Subsystem: Thiamine metabolism